One carbon pool by folate in Secundilactobacillus paracollinoides
Subsystem of Lactobacillus paracollinoides strain TMW 1.1995 (Tjmoutinho/Lactobacillus), a genome-scale metabolic model of Secundilactobacillus paracollinoides. It holds 11 reactions and 8 genes.
The model file names no subsystems; reactions are grouped by the subsystem or pathway that their identifiers have in BiGG, VMH, KEGG or MetaCyc, so a group may be only a fragment of its pathway.

reaction | equation | compartment | EC | gene rule | PMID
5-methyltetrahydrofolate:NADP+ oxidoreductase | NADP + 5-Methyltetrahydrofolate <=> NADPH + H+ + 5-10-Methylenetetrahydrofolate | cytosol | 1.5.1.20 | 240427_._21_._peg_._1496 | -
5,10-methylenetetrahydrofolate:NADP+ oxidoreductase | NADP + 5-10-Methylenetetrahydrofolate <=> NADPH + 5-10-Methenyltetrahydrofolate | cytosol | 1.5.1.5 | (240427_._21_._peg_._1952 or 240427_._21_._peg_._2913) and (240427_._21_._peg_._1952 or 240427_._21_._peg_._2913) | -
5,10-Methenyltetrahydrofolate 5-hydrolase(decyclizing) | H2O + 5-10-Methenyltetrahydrofolate <=> H+ + 10-Formyltetrahydrofolate | cytosol | 3.5.4.9 | 240427_._21_._peg_._2840 or ((240427_._21_._peg_._1952 or 240427_._21_._peg_._2913) and (240427_._21_._peg_._1952 or 240427_._21_._peg_._2913)) | -
Formate:tetrahydrofolate ligase (ADP-forming) | ATP + Formate + Tetrahydrofolate <=> ADP + Phosphate + 10-Formyltetrahydrofolate | cytosol | 6.3.4.3 | 240427_._21_._peg_._2840 | -
rxn03005 | 2 H+ + Tetrahydrofolate + N-Formyl-GAR <=> H2O + 5-10-Methenyltetrahydrofolate + GAR | cytosol | 2.1.2.2 | 240427_._21_._peg_._3045 | -
S-Aminomethyldihydrolipoylprotein:(6S)-tetrahydrofolate aminomethyltransferase (ammonia-forming) | H2O + 5-10-Methenyltetrahydrofolate <=> H+ + 5-Formyltetrahydrofolate | cytosol | 2.1.2.10 | 240427_._21_._peg_._3045 | -
5-Formyltetrahydrofolate:L-glutamate N-formiminotransferase | L-Glutamate + 5-Formyltetrahydrofolate <=> H+ + Tetrahydrofolate + N-Formyl-L-glutamate | cytosol | 2.1.2.5 | 240427_._21_._peg_._2901 | -
5,6,7,8-Tetrahydrofolate:NADP+ oxidoreductase | NADP + Tetrahydrofolate <=> NADPH + H+ + Dihydrofolate | cytosol | 1.5.1.3 | 240427_._21_._peg_._2728 | -
Dihydrofolate:NADP+ oxidoreductase | NADP + Dihydrofolate <=> NADPH + H+ + Folate | cytosol | 1.5.1.3 | 240427_._21_._peg_._2728 | -
5-Formyltetrahydrofolate cyclo-ligase (ADP-forming) | ATP + 5-Formyltetrahydrofolate => ADP + Phosphate + 5-10-Methenyltetrahydrofolate | cytosol | 6.3.3.2 | 240427_._21_._peg_._2950 | -
5-methyltetrahydrofolate:NAD+ oxidoreductase | NAD + 5-Methyltetrahydrofolate <=> NADH + H+ + 5-10-Methylenetetrahydrofolate | cytosol | 1.5.1.20 | 240427_._21_._peg_._1496 | -

Genes: 240427_._21_._peg_._1496, 240427_._21_._peg_._1952, 240427_._21_._peg_._2913, 240427_._21_._peg_._2901, 240427_._21_._peg_._2840, 240427_._21_._peg_._2950, 240427_._21_._peg_._3045, 240427_._21_._peg_._2728